Fatty acid metabolism - Yersinia pestis Z176003
KEGG pathway ypz01212
Organism: Yersinia pestis Z176003 (Prokaryotes > Bacteria > Enterobacteria > Yersinia)
The steps and any description are KEGG's general ones. This genome's genes are matched to them by orthology.
Class: Pathway map

[Fatty acid biosynthesis, elongation (module M00083, complete in this genome)]
Step 1: Acetyl-[acyl-carrier protein] + Malonyl-[acyl-carrier protein] => Acetoacetyl-[acp]. Acetyl-[acyl-carrier protein] + Malonyl-[acyl-carrier protein] <=> Acetoacetyl-[acp] + CO2 + Acyl-carrier protein (R04355, EC 2.3.1.179, 2.3.1.41). Catalysed by 3-oxoacyl-[acyl-carrier-protein] synthase I: YPZ3_1326, fabB (YPZ3_2547); 3-oxoacyl-[acyl-carrier-protein] synthase II: fabF (YPZ3_1301), YPZ3_2088.
Step 2: Acetoacetyl-[acp] => (3R)-3-Hydroxybutanoyl-[acyl-carrier protein]. (3R)-3-Hydroxybutanoyl-[acyl-carrier protein] + NADP+ <=> Acetoacetyl-[acp] + NADPH + H+ (R04533, EC 1.1.1.100). Catalysed by 3-oxoacyl-[acyl-carrier protein] reductase: YPZ3_1327, fabG (YPZ3_2089).
Step 3: (3R)-3-Hydroxybutanoyl-[acyl-carrier protein] => But-2-enoyl-[acyl-carrier protein]. (3R)-3-Hydroxybutanoyl-[acyl-carrier protein] <=> But-2-enoyl-[acyl-carrier protein] + H2O (R04428, EC 4.2.1.59). Catalysed by 3-hydroxyacyl-[acyl-carrier protein] dehydratase / trans-2-decenoyl-[acyl-carrier protein] isomerase: fabA (YPZ3_1305); 3-hydroxyacyl-[acyl-carrier-protein] dehydratase: fabZ (YPZ3_0962), fabZ (YPZ3_1325).
Step 4: But-2-enoyl-[acyl-carrier protein] => Butyryl-[acp]. Butyryl-[acp] + NAD+ <=> But-2-enoyl-[acyl-carrier protein] + NADH + H+ (R04429, EC 1.3.1.9). Catalysed by enoyl-[acyl-carrier protein] reductase / trans-2-enoyl-CoA reductase (NAD+): YPZ3_3519.
Step 5: Butyryl-[acp] + Malonyl-[acyl-carrier protein] => 3-Oxohexanoyl-[acp]. Butyryl-[acp] + Malonyl-[acyl-carrier protein] <=> 3-Oxohexanoyl-[acp] + CO2 + Acyl-carrier protein (R04952, EC 2.3.1.179, 2.3.1.41). Catalysed by 3-oxoacyl-[acyl-carrier-protein] synthase I: YPZ3_1326, fabB; 3-oxoacyl-[acyl-carrier-protein] synthase II: fabF, YPZ3_2088.
Step 6: 3-Oxohexanoyl-[acp] => (3R)-3-Hydroxyhexanoyl-[acyl-carrier protein]. (3R)-3-Hydroxyhexanoyl-[acyl-carrier protein] + NADP+ <=> 3-Oxohexanoyl-[acp] + NADPH + H+ (R04953, EC 1.1.1.100). Catalysed by 3-oxoacyl-[acyl-carrier protein] reductase: YPZ3_1327, fabG.
Step 7: (3R)-3-Hydroxyhexanoyl-[acyl-carrier protein] => trans-Hex-2-enoyl-[acp]. (3R)-3-Hydroxyhexanoyl-[acyl-carrier protein] <=> trans-Hex-2-enoyl-[acp] + H2O (R04954, EC 4.2.1.59). Catalysed by 3-hydroxyacyl-[acyl-carrier protein] dehydratase / trans-2-decenoyl-[acyl-carrier protein] isomerase: fabA; 3-hydroxyacyl-[acyl-carrier-protein] dehydratase: fabZ.
Step 8: trans-Hex-2-enoyl-[acp] => Hexanoyl-[acp]. Hexanoyl-[acp] + NAD+ <=> trans-Hex-2-enoyl-[acp] + NADH + H+ (R04955, EC 1.3.1.9). Catalysed by enoyl-[acyl-carrier protein] reductase / trans-2-enoyl-CoA reductase (NAD+): YPZ3_3519.
Step 9: Hexanoyl-[acp] + Malonyl-[acyl-carrier protein] => 3-Oxooctanoyl-[acp]. Hexanoyl-[acp] + Malonyl-[acyl-carrier protein] <=> 3-Oxooctanoyl-[acp] + CO2 + Acyl-carrier protein (R04957, EC 2.3.1.179, 2.3.1.41). Catalysed by 3-oxoacyl-[acyl-carrier-protein] synthase I: YPZ3_1326, fabB; 3-oxoacyl-[acyl-carrier-protein] synthase II: fabF, YPZ3_2088.
Step 10: 3-Oxooctanoyl-[acp] => (3R)-3-Hydroxyoctanoyl-[acyl-carrier protein]. (3R)-3-Hydroxyoctanoyl-[acyl-carrier protein] + NADP+ <=> 3-Oxooctanoyl-[acp] + NADPH + H+ (R04536, EC 1.1.1.100). Catalysed by 3-oxoacyl-[acyl-carrier protein] reductase: YPZ3_1327, fabG.
Step 11: (3R)-3-Hydroxyoctanoyl-[acyl-carrier protein] => trans-Oct-2-enoyl-[acp]. (3R)-3-Hydroxyoctanoyl-[acyl-carrier protein] <=> trans-Oct-2-enoyl-[acp] + H2O (R04537, EC 4.2.1.59). Catalysed by 3-hydroxyacyl-[acyl-carrier protein] dehydratase / trans-2-decenoyl-[acyl-carrier protein] isomerase: fabA; 3-hydroxyacyl-[acyl-carrier-protein] dehydratase: fabZ.
Step 12: trans-Oct-2-enoyl-[acp] => Octanoyl-[acp]. Octanoyl-[acp] + NAD+ <=> trans-Oct-2-enoyl-[acp] + NADH + H+ (R04958, EC 1.3.1.9). Catalysed by enoyl-[acyl-carrier protein] reductase / trans-2-enoyl-CoA reductase (NAD+): YPZ3_3519.
Step 13: Octanoyl-[acp] + Malonyl-[acyl-carrier protein] => 3-Oxodecanoyl-[acp]. Octanoyl-[acp] + Malonyl-[acyl-carrier protein] <=> 3-Oxodecanoyl-[acp] + CO2 + Acyl-carrier protein (R04960, EC 2.3.1.179, 2.3.1.41). Catalysed by 3-oxoacyl-[acyl-carrier-protein] synthase I: YPZ3_1326, fabB; 3-oxoacyl-[acyl-carrier-protein] synthase II: fabF, YPZ3_2088.
Step 14: 3-Oxodecanoyl-[acp] => (3R)-3-Hydroxydecanoyl-[acyl-carrier protein]. (3R)-3-Hydroxydecanoyl-[acyl-carrier protein] + NADP+ <=> 3-Oxodecanoyl-[acp] + NADPH (R04534, EC 1.1.1.100). Catalysed by 3-oxoacyl-[acyl-carrier protein] reductase: YPZ3_1327, fabG.
Step 15: (3R)-3-Hydroxydecanoyl-[acyl-carrier protein] => trans-Dec-2-enoyl-[acp]. (3R)-3-Hydroxydecanoyl-[acyl-carrier protein] <=> trans-Dec-2-enoyl-[acp] + H2O (R04535, EC 4.2.1.59). Catalysed by 3-hydroxyacyl-[acyl-carrier protein] dehydratase / trans-2-decenoyl-[acyl-carrier protein] isomerase: fabA; 3-hydroxyacyl-[acyl-carrier-protein] dehydratase: fabZ.
Step 16: trans-Dec-2-enoyl-[acp] => Decanoyl-[acp]. Decanoyl-[acp] + NAD+ <=> trans-Dec-2-enoyl-[acp] + NADH + H+ (R04961, EC 1.3.1.9). Catalysed by enoyl-[acyl-carrier protein] reductase / trans-2-enoyl-CoA reductase (NAD+): YPZ3_3519.
Step 17: Decanoyl-[acp] + Malonyl-[acyl-carrier protein] => 3-Oxododecanoyl-[acp]. Decanoyl-[acp] + Malonyl-[acyl-carrier protein] <=> 3-Oxododecanoyl-[acp] + CO2 + Acyl-carrier protein (R04963, EC 2.3.1.179, 2.3.1.41). Catalysed by 3-oxoacyl-[acyl-carrier-protein] synthase I: YPZ3_1326, fabB; 3-oxoacyl-[acyl-carrier-protein] synthase II: fabF, YPZ3_2088.
Step 18: 3-Oxododecanoyl-[acp] => (3R)-3-Hydroxydodecanoyl-[acyl-carrier protein]. (3R)-3-Hydroxydodecanoyl-[acyl-carrier protein] + NADP+ <=> 3-Oxododecanoyl-[acp] + NADPH + H+ (R04964, EC 1.1.1.100). Catalysed by 3-oxoacyl-[acyl-carrier protein] reductase: YPZ3_1327, fabG.
Step 19: (3R)-3-Hydroxydodecanoyl-[acyl-carrier protein] => trans-Dodec-2-enoyl-[acp]. (3R)-3-Hydroxydodecanoyl-[acyl-carrier protein] <=> trans-Dodec-2-enoyl-[acp] + H2O (R04965, EC 4.2.1.59). Catalysed by 3-hydroxyacyl-[acyl-carrier protein] dehydratase / trans-2-decenoyl-[acyl-carrier protein] isomerase: fabA; 3-hydroxyacyl-[acyl-carrier-protein] dehydratase: fabZ.
Step 20: trans-Dodec-2-enoyl-[acp] => Dodecanoyl-[acyl-carrier protein]. Dodecanoyl-[acyl-carrier protein] + NAD+ <=> trans-Dodec-2-enoyl-[acp] + NADH + H+ (R04724, EC 1.3.1.9). Catalysed by enoyl-[acyl-carrier protein] reductase / trans-2-enoyl-CoA reductase (NAD+): YPZ3_3519.
Step 21: Dodecanoyl-[acyl-carrier protein] + Malonyl-[acyl-carrier protein] => 3-Oxotetradecanoyl-[acp]. Dodecanoyl-[acyl-carrier protein] + Malonyl-[acyl-carrier protein] <=> 3-Oxotetradecanoyl-[acp] + CO2 + Acyl-carrier protein (R04726, EC 2.3.1.179, 2.3.1.41). Catalysed by 3-oxoacyl-[acyl-carrier-protein] synthase I: YPZ3_1326, fabB; 3-oxoacyl-[acyl-carrier-protein] synthase II: fabF, YPZ3_2088.
Step 22: 3-Oxotetradecanoyl-[acp] => (3R)-3-Hydroxytetradecanoyl-[acyl-carrier protein]. (3R)-3-Hydroxytetradecanoyl-[acyl-carrier protein] + NADP+ <=> 3-Oxotetradecanoyl-[acp] + NADPH + H+ (R04566, EC 1.1.1.100). Catalysed by 3-oxoacyl-[acyl-carrier protein] reductase: YPZ3_1327, fabG.
Step 23: (3R)-3-Hydroxytetradecanoyl-[acyl-carrier protein] => trans-Tetradec-2-enoyl-[acp]. (3R)-3-Hydroxytetradecanoyl-[acyl-carrier protein] <=> trans-Tetradec-2-enoyl-[acp] + H2O (R04568, EC 4.2.1.59). Catalysed by 3-hydroxyacyl-[acyl-carrier protein] dehydratase / trans-2-decenoyl-[acyl-carrier protein] isomerase: fabA; 3-hydroxyacyl-[acyl-carrier-protein] dehydratase: fabZ.
Step 24: trans-Tetradec-2-enoyl-[acp] => Tetradecanoyl-[acp]. Tetradecanoyl-[acp] + NAD+ <=> trans-Tetradec-2-enoyl-[acp] + NADH + H+ (R04966, EC 1.3.1.9). Catalysed by enoyl-[acyl-carrier protein] reductase / trans-2-enoyl-CoA reductase (NAD+): YPZ3_3519.
Step 25: Tetradecanoyl-[acp] + Malonyl-[acyl-carrier protein] => 3-Oxohexadecanoyl-[acp]. Tetradecanoyl-[acp] + Malonyl-[acyl-carrier protein] <=> 3-Oxohexadecanoyl-[acp] + CO2 + Acyl-carrier protein (R04968, EC 2.3.1.179, 2.3.1.41). Catalysed by 3-oxoacyl-[acyl-carrier-protein] synthase I: YPZ3_1326, fabB; 3-oxoacyl-[acyl-carrier-protein] synthase II: fabF, YPZ3_2088.
Step 26: 3-Oxohexadecanoyl-[acp] => (3R)-3-Hydroxypalmitoyl-[acyl-carrier protein]. (3R)-3-Hydroxypalmitoyl-[acyl-carrier protein] + NADP+ <=> 3-Oxohexadecanoyl-[acp] + NADPH + H+ (R04543, EC 1.1.1.100). Catalysed by 3-oxoacyl-[acyl-carrier protein] reductase: YPZ3_1327, fabG.
Step 27: (3R)-3-Hydroxypalmitoyl-[acyl-carrier protein] => trans-Hexadec-2-enoyl-[acp]. (3R)-3-Hydroxypalmitoyl-[acyl-carrier protein] <=> trans-Hexadec-2-enoyl-[acp] + H2O (R04544, EC 4.2.1.59). Catalysed by 3-hydroxyacyl-[acyl-carrier protein] dehydratase / trans-2-decenoyl-[acyl-carrier protein] isomerase: fabA; 3-hydroxyacyl-[acyl-carrier-protein] dehydratase: fabZ.
Step 28: trans-Hexadec-2-enoyl-[acp] => Hexadecanoyl-[acp]. Hexadecanoyl-[acp] + NAD+ <=> trans-Hexadec-2-enoyl-[acp] + NADH + H+ (R04969, EC 1.3.1.9). Catalysed by enoyl-[acyl-carrier protein] reductase / trans-2-enoyl-CoA reductase (NAD+): YPZ3_3519.

[beta-Oxidation (module M00087, complete in this genome)]
Step 1: Palmitoyl-CoA => trans-Hexadec-2-enoyl-CoA. Palmitoyl-CoA + FAD <=> trans-Hexadec-2-enoyl-CoA + FADH2 (R01279, EC 1.3.99.-). Catalysed by acyl-CoA dehydrogenase: fadE (YPZ3_2850).
Step 2: trans-Hexadec-2-enoyl-CoA <=> (S)-3-Hydroxyhexadecanoyl-CoA. (S)-3-Hydroxyhexadecanoyl-CoA <=> trans-Hexadec-2-enoyl-CoA + H2O (R04738, EC 4.2.1.17). Catalysed by 3-hydroxyacyl-CoA dehydrogenase / enoyl-CoA hydratase / 3-hydroxybutyryl-CoA epimerase: faoA (YPZ3_2556); 3-hydroxyacyl-CoA dehydrogenase / enoyl-CoA hydratase / 3-hydroxybutyryl-CoA epimerase / enoyl-CoA isomerase: fadB (YPZ3_3324).
Step 3: (S)-3-Hydroxyhexadecanoyl-CoA <=> 3-Oxopalmitoyl-CoA. (S)-3-Hydroxyhexadecanoyl-CoA + NAD+ <=> 3-Oxopalmitoyl-CoA + NADH + H+ (R04737, EC 1.1.1.35). Catalysed by 3-hydroxyacyl-CoA dehydrogenase / enoyl-CoA hydratase / 3-hydroxybutyryl-CoA epimerase: faoA; 3-hydroxyacyl-CoA dehydrogenase / enoyl-CoA hydratase / 3-hydroxybutyryl-CoA epimerase / enoyl-CoA isomerase: fadB.
Step 4: 3-Oxopalmitoyl-CoA <=> Tetradecanoyl-CoA + Acetyl-CoA. Tetradecanoyl-CoA + Acetyl-CoA <=> CoA + 3-Oxopalmitoyl-CoA (R03991, EC 2.3.1.16). Catalysed by acetyl-CoA acyltransferase: YPZ3_2557, fadA (YPZ3_3325).
Step 5: Tetradecanoyl-CoA => trans-Tetradec-2-enoyl-CoA. Tetradecanoyl-CoA + FAD <=> trans-Tetradec-2-enoyl-CoA + FADH2 (R03990, EC 1.3.99.-). Catalysed by acyl-CoA dehydrogenase: fadE.
Step 6: trans-Tetradec-2-enoyl-CoA <=> (S)-3-Hydroxytetradecanoyl-CoA. (S)-3-Hydroxytetradecanoyl-CoA <=> trans-Tetradec-2-enoyl-CoA + H2O (R04740, EC 4.2.1.17). Catalysed by 3-hydroxyacyl-CoA dehydrogenase / enoyl-CoA hydratase / 3-hydroxybutyryl-CoA epimerase: faoA; 3-hydroxyacyl-CoA dehydrogenase / enoyl-CoA hydratase / 3-hydroxybutyryl-CoA epimerase / enoyl-CoA isomerase: fadB.
Step 7: (S)-3-Hydroxytetradecanoyl-CoA <=> 3-Oxotetradecanoyl-CoA. (S)-3-Hydroxytetradecanoyl-CoA + NAD+ <=> 3-Oxotetradecanoyl-CoA + NADH (R04739, EC 1.1.1.35). Catalysed by 3-hydroxyacyl-CoA dehydrogenase / enoyl-CoA hydratase / 3-hydroxybutyryl-CoA epimerase: faoA; 3-hydroxyacyl-CoA dehydrogenase / enoyl-CoA hydratase / 3-hydroxybutyryl-CoA epimerase / enoyl-CoA isomerase: fadB.
Step 8: 3-Oxotetradecanoyl-CoA <=> Lauroyl-CoA + Acetyl-CoA. Lauroyl-CoA + Acetyl-CoA <=> CoA + 3-Oxotetradecanoyl-CoA (R03858, EC 2.3.1.16). Catalysed by acetyl-CoA acyltransferase: YPZ3_2557, fadA.
Step 9: Lauroyl-CoA => 2-trans-Dodecenoyl-CoA. Lauroyl-CoA + FAD <=> 2-trans-Dodecenoyl-CoA + FADH2 (R03857, EC 1.3.99.-). Catalysed by acyl-CoA dehydrogenase: fadE.
Step 10: 2-trans-Dodecenoyl-CoA <=> (S)-3-Hydroxydodecanoyl-CoA. (S)-3-Hydroxydodecanoyl-CoA <=> 2-trans-Dodecenoyl-CoA + H2O (R04170, EC 4.2.1.17). Catalysed by 3-hydroxyacyl-CoA dehydrogenase / enoyl-CoA hydratase / 3-hydroxybutyryl-CoA epimerase: faoA; 3-hydroxyacyl-CoA dehydrogenase / enoyl-CoA hydratase / 3-hydroxybutyryl-CoA epimerase / enoyl-CoA isomerase: fadB.
Step 11: (S)-3-Hydroxydodecanoyl-CoA <=> 3-Oxododecanoyl-CoA. (S)-3-Hydroxydodecanoyl-CoA + NAD+ <=> 3-Oxododecanoyl-CoA + NADH + H+ (R04741, EC 1.1.1.35). Catalysed by 3-hydroxyacyl-CoA dehydrogenase / enoyl-CoA hydratase / 3-hydroxybutyryl-CoA epimerase: faoA; 3-hydroxyacyl-CoA dehydrogenase / enoyl-CoA hydratase / 3-hydroxybutyryl-CoA epimerase / enoyl-CoA isomerase: fadB.
Step 12: 3-Oxododecanoyl-CoA <=> Decanoyl-CoA + Acetyl-CoA. Decanoyl-CoA + Acetyl-CoA <=> CoA + 3-Oxododecanoyl-CoA (R04742, EC 2.3.1.16). Catalysed by acetyl-CoA acyltransferase: YPZ3_2557, fadA.
Step 13: Decanoyl-CoA => trans-Dec-2-enoyl-CoA. Decanoyl-CoA + FAD <=> trans-Dec-2-enoyl-CoA + FADH2 (R04754, EC 1.3.99.-). Catalysed by acyl-CoA dehydrogenase: fadE.
Step 14: trans-Dec-2-enoyl-CoA <=> (S)-Hydroxydecanoyl-CoA. (S)-Hydroxydecanoyl-CoA <=> trans-Dec-2-enoyl-CoA + H2O (R04744, EC 4.2.1.17). Catalysed by 3-hydroxyacyl-CoA dehydrogenase / enoyl-CoA hydratase / 3-hydroxybutyryl-CoA epimerase: faoA; 3-hydroxyacyl-CoA dehydrogenase / enoyl-CoA hydratase / 3-hydroxybutyryl-CoA epimerase / enoyl-CoA isomerase: fadB.
Step 15: (S)-Hydroxydecanoyl-CoA <=> 3-Oxodecanoyl-CoA. Reaction R04743. No gene is listed for this step.
Step 16: 3-Oxodecanoyl-CoA <=> Octanoyl-CoA + Acetyl-CoA. Octanoyl-CoA + Acetyl-CoA <=> CoA + 3-Oxodecanoyl-CoA (R03778, EC 2.3.1.16). Catalysed by acetyl-CoA acyltransferase: YPZ3_2557, fadA.
Step 17: Octanoyl-CoA => trans-Oct-2-enoyl-CoA. Octanoyl-CoA + FAD <=> trans-Oct-2-enoyl-CoA + FADH2 (R03777, EC 1.3.99.-). Catalysed by acyl-CoA dehydrogenase: fadE.
Step 18: trans-Oct-2-enoyl-CoA <=> (S)-3-Hydroxyoctanoyl-CoA. (S)-3-Hydroxyoctanoyl-CoA <=> trans-Oct-2-enoyl-CoA + H2O (R04746, EC 4.2.1.17). Catalysed by 3-hydroxyacyl-CoA dehydrogenase / enoyl-CoA hydratase / 3-hydroxybutyryl-CoA epimerase: faoA; 3-hydroxyacyl-CoA dehydrogenase / enoyl-CoA hydratase / 3-hydroxybutyryl-CoA epimerase / enoyl-CoA isomerase: fadB.
Step 19: (S)-3-Hydroxyoctanoyl-CoA <=> 3-Oxooctanoyl-CoA. (S)-3-Hydroxyoctanoyl-CoA + NAD+ <=> 3-Oxooctanoyl-CoA + NADH + H+ (R04745, EC 1.1.1.35). Catalysed by 3-hydroxyacyl-CoA dehydrogenase / enoyl-CoA hydratase / 3-hydroxybutyryl-CoA epimerase: faoA; 3-hydroxyacyl-CoA dehydrogenase / enoyl-CoA hydratase / 3-hydroxybutyryl-CoA epimerase / enoyl-CoA isomerase: fadB.
Step 20: 3-Oxooctanoyl-CoA <=> Hexanoyl-CoA + Acetyl-CoA. Hexanoyl-CoA + Acetyl-CoA <=> CoA + 3-Oxooctanoyl-CoA (R04747, EC 2.3.1.16). Catalysed by acetyl-CoA acyltransferase: YPZ3_2557, fadA.
Step 21: Hexanoyl-CoA => trans-Hex-2-enoyl-CoA. Hexanoyl-CoA + FAD <=> trans-Hex-2-enoyl-CoA + FADH2 (R04751, EC 1.3.99.-). Catalysed by acyl-CoA dehydrogenase: fadE.
Step 22: trans-Hex-2-enoyl-CoA <=> (S)-Hydroxyhexanoyl-CoA. (S)-Hydroxyhexanoyl-CoA <=> trans-Hex-2-enoyl-CoA + H2O (R04749, EC 4.2.1.17). Catalysed by 3-hydroxyacyl-CoA dehydrogenase / enoyl-CoA hydratase / 3-hydroxybutyryl-CoA epimerase: faoA; 3-hydroxyacyl-CoA dehydrogenase / enoyl-CoA hydratase / 3-hydroxybutyryl-CoA epimerase / enoyl-CoA isomerase: fadB.
Step 23: (S)-Hydroxyhexanoyl-CoA <=> 3-Oxohexanoyl-CoA. (S)-Hydroxyhexanoyl-CoA + NAD+ <=> 3-Oxohexanoyl-CoA + NADH + H+ (R04748, EC 1.1.1.35). Catalysed by 3-hydroxyacyl-CoA dehydrogenase / enoyl-CoA hydratase / 3-hydroxybutyryl-CoA epimerase: faoA; 3-hydroxyacyl-CoA dehydrogenase / enoyl-CoA hydratase / 3-hydroxybutyryl-CoA epimerase / enoyl-CoA isomerase: fadB.
Step 24: 3-Oxohexanoyl-CoA <=> Butanoyl-CoA + Acetyl-CoA. Acetyl-CoA + Butanoyl-CoA <=> CoA + 3-Oxohexanoyl-CoA (R01177, EC 2.3.1.16). Catalysed by acetyl-CoA acyltransferase: YPZ3_2557, fadA.
Step 25: Butanoyl-CoA <=> Crotonoyl-CoA. Butanoyl-CoA + FAD <=> FADH2 + Crotonoyl-CoA (R01175, EC 1.3.99.-). Catalysed by acyl-CoA dehydrogenase: fadE.
Step 26: Crotonoyl-CoA <=> (S)-3-Hydroxybutanoyl-CoA. (S)-3-Hydroxybutanoyl-CoA <=> Crotonoyl-CoA + H2O (R03026, EC 4.2.1.17). Catalysed by 3-hydroxyacyl-CoA dehydrogenase / enoyl-CoA hydratase / 3-hydroxybutyryl-CoA epimerase: faoA; 3-hydroxyacyl-CoA dehydrogenase / enoyl-CoA hydratase / 3-hydroxybutyryl-CoA epimerase / enoyl-CoA isomerase: fadB.
Step 27: (S)-3-Hydroxybutanoyl-CoA <=> Acetoacetyl-CoA. (S)-3-Hydroxybutanoyl-CoA + NAD+ <=> Acetoacetyl-CoA + NADH + H+ (R01975, EC 1.1.1.35). Catalysed by 3-hydroxyacyl-CoA dehydrogenase / enoyl-CoA hydratase / 3-hydroxybutyryl-CoA epimerase: faoA; 3-hydroxyacyl-CoA dehydrogenase / enoyl-CoA hydratase / 3-hydroxybutyryl-CoA epimerase / enoyl-CoA isomerase: fadB.
Step 28: Acetoacetyl-CoA <=> Acetyl-CoA. 2 Acetyl-CoA <=> CoA + Acetoacetyl-CoA (R00238, EC 2.3.1.16). Catalysed by acetyl-CoA acyltransferase: YPZ3_2557, fadA.

[Fatty acid biosynthesis, initiation (module M00082, complete in this genome)]
Step 1: Acetyl-CoA => Malonyl-CoA. ATP + Acetyl-CoA + HCO3- <=> ADP + Orthophosphate + Malonyl-CoA (R00742, EC 6.4.1.2). Catalysed by acetyl-CoA carboxylase, biotin carboxylase subunit: accC (YPZ3_3142); acetyl-CoA carboxylase carboxyl transferase subunit alpha: accA (YPZ3_0967); acetyl-CoA carboxylase carboxyl transferase subunit beta: accD (YPZ3_2537); acetyl-CoA carboxylase biotin carboxyl carrier protein: accB (YPZ3_3143).
Step 2: Malonyl-CoA => Malonyl-[acyl-carrier protein]. Malonyl-CoA + Acyl-carrier protein <=> CoA + Malonyl-[acyl-carrier protein] (R01626, EC 2.3.1.39). Catalysed by [acyl-carrier-protein] S-malonyltransferase: YPZ3_1333, fabD (YPZ3_2090).
Step 3: From the substrate of step 1: Acetyl-CoA => Acetyl-[acyl-carrier protein]. Reaction R01624. No gene is listed for this step.
Step 4: Acetyl-[acyl-carrier protein] + Malonyl-[acyl-carrier protein] => Acetoacetyl-[acp]. Reaction R04355 (YPZ3_1326, fabB, fabF, YPZ3_2088), as in step 1 of module M00083.
Alternative to steps 3-4: Acetyl-CoA + Malonyl-[acyl-carrier protein] => Acetoacetyl-[acp]. Acetyl-CoA + Malonyl-[acyl-carrier protein] <=> Acetoacetyl-[acp] + CoA + CO2 (R10707, EC 2.3.1.180). Catalysed by 3-oxoacyl-[acyl-carrier-protein] synthase III: YPZ3_1841, fabH (YPZ3_2091).

[Further reactions]
Hexadecanoic acid => Palmitoyl-CoA. ATP + Hexadecanoic acid + CoA <=> AMP + Palmitoyl-CoA + Diphosphate (R01280, EC 6.2.1.3). Catalysed by long-chain-fatty-acid---CoA ligase: YPZ3_0518, fadD (YPZ3_1750).
Hexadecanoyl-[acp] => 3-Oxostearoyl-[acp]. Hexadecanoyl-[acp] + Malonyl-[acyl-carrier protein] <=> 3-Oxostearoyl-[acp] + Acyl-carrier protein + CO2 (R07762, EC 2.3.1.179, 2.3.1.41). Catalysed by 3-oxoacyl-[acyl-carrier-protein] synthase I: YPZ3_1326, fabB; 3-oxoacyl-[acyl-carrier-protein] synthase II: fabF, YPZ3_2088.
3-Oxostearoyl-[acp] => (3R)-3-Hydroxyoctadecanoyl-[acyl-carrier protein]. 3-Oxostearoyl-[acp] + NADPH + H+ <=> (3R)-3-Hydroxyoctadecanoyl-[acyl-carrier protein] + NADP+ (R07763, EC 1.1.1.100). Catalysed by 3-oxoacyl-[acyl-carrier protein] reductase: YPZ3_1327, fabG.
(3R)-3-Hydroxyoctadecanoyl-[acyl-carrier protein] => (2E)-Octadecenoyl-[acp]. (3R)-3-Hydroxyoctadecanoyl-[acyl-carrier protein] <=> (2E)-Octadecenoyl-[acp] + H2O (R07764, EC 2.3.1.-, 4.2.1.-). Catalysed by 3-hydroxyacyl-[acyl-carrier-protein] dehydratase: fabZ.

[Modules complete in this genome]
beta-Oxidation, acyl-CoA synthesis (M00086)
Fatty acid biosynthesis, initiation (M00082)
Fatty acid biosynthesis, elongation (M00083)
beta-Oxidation (M00087)
